Path2Models BMID000000140473: Reactions with no subsystem (part 5 of 6)
Organism: Alicycliphilus denitrificans (strain JCM 14587 / BC)
745 reactions and 711 genes.

- H(+) + CoA + N-acetylphosphinatothricinate(2-) <=> acetyl-CoA(4-) + phosphinothricin(1-) in the intracellular. acetyl-CoA:phosphinothricin N-acetyltransferase (EC 2.3.1.183), encoded by MetaCyc_GHGY_1213_MONOMER.
- CoA + 4-methyl-3-oxoadipyl-CoA <=> acetyl-CoA(4-) + methylsuccinyl-CoA in the intracellular. MNXR20834_i (EC 2.3.1.174), encoded by MetaCyc_GHGY_3564_MONOMER.
- CoA + 3-oxohexanoyl-CoA <=> acetyl-CoA(4-) + butanoyl-CoA in the intracellular. MNXR62627_i (EC 2.3.1.16), no gene assigned.
- CoA + a [methyl-Co(III) corrinoid Fe-S protein] + carbon monoxide <=> acetyl-CoA(4-) + a [Co(I) corrinoid Fe-S protein] in the intracellular. MNXR61853_i (EC 2.3.1.169), no gene assigned.
- 5-methyltetrahydrofolate(2-) + a [Co(I) corrinoid Fe-S protein] <=> (6S)-5,6,7,8-tetrahydrofolate + a [methyl-Co(III) corrinoid Fe-S protein] in the intracellular. MNXR20546_i (EC 2.1.1.258), no gene assigned.
- (6S)-5,6,7,8-tetrahydrofolate + N-formylmethionyl-tRNA(fMet) <=> 10-formyltetrahydrofolate(2-) + L-methionyl-tRNA(fMet) in the intracellular. MNXR62026_i (EC 2.1.2.9), encoded by MetaCyc_GHGY_4337_MONOMER.
- CoA + 3-oxo-5,6-dehydrosuberyl-CoA <=> acetyl-CoA(4-) + 2,3-dehydroadipyl-CoA in the intracellular. MNXR63950_i (EC 2.3.1.16, 2.3.1.n11), encoded by MetaCyc_GHGY_3564_MONOMER.
- H2O + 2,3-dehydroadipyl-CoA <=> 3-hydroxyadipyl-CoA in the intracellular. MNXR63951_i (EC 4.2.1.17), encoded by MetaCyc_GHGY_6_MONOMER or MetaCyc_GHGY_27_MONOMER or MetaCyc_GHGY_94_MONOMER or MetaCyc_GHGY_166_MONOMER or MetaCyc_GHGY_191_MONOMER or MetaCyc_GHGY_686_MONOMER or MetaCyc_GHGY_1315_MONOMER or MetaCyc_GHGY_1804_MONOMER or MetaCyc_GHGY_1975_MONOMER or MetaCyc_GHGY_2355_MONOMER or MetaCyc_GHGY_2396_MONOMER or MetaCyc_GHGY_2442_MONOMER or MetaCyc_GHGY_2921_MONOMER or MetaCyc_GHGY_2928_MONOMER or MetaCyc_GHGY_2952_MONOMER or MetaCyc_GHGY_2992_MONOMER or MetaCyc_GHGY_3017_MONOMER or MetaCyc_GHGY_3334_MONOMER or MetaCyc_GHGY_3339_MONOMER or MetaCyc_GHGY_3346_MONOMER or MetaCyc_GHGY_3384_MONOMER or MetaCyc_GHGY_3577_MONOMER or MetaCyc_GHGY_3705_MONOMER or MetaCyc_GHGY_3813_MONOMER or MetaCyc_GHGY_3853_MONOMER or MetaCyc_GHGY_3973_MONOMER or MetaCyc_GHGY_4226_MONOMER.
- H2O + 3-[(3aS,4S,5R,7aS)-5-hydroxy-7a-methyl-1-oxo-octahydro-1H-inden-4-yl]-3-oxopropanoyl-CoA <=> H(+) + 3-[(3aS,4S,5R,7aS)-5-hydroxy-7a-methyl-1-oxo-octahydro-1H-indene-4-carboxylate + acetyl-CoA(4-) in the intracellular. MNXR22346_i (EC 3.1.2.-), no gene assigned.
- CoA + 3,22-dioxochol-4-en-24-oyl-CoA <=> acetyl-CoA(4-) + 3-oxo-23,24-bisnorchol-4-en-22-oyl-CoA in the intracellular. MNXR22325_i (EC 2.3.1.16), encoded by MetaCyc_GHGY_140_MONOMER or MetaCyc_GHGY_684_MONOMER or MetaCyc_GHGY_1587_MONOMER or MetaCyc_GHGY_3331_MONOMER or MetaCyc_GHGY_3816_MONOMER.
- H(+) + CoA + dTDP-4-acetamido-4,6-dideoxy-D-galactose <=> dTDP-4-amino-4,6-dideoxy-D-galactose + acetyl-CoA(4-) in the intracellular. TDPFUCACTRANS-RXN.c (EC 2.3.1.-, 2.3.1.210), no gene assigned.
- CoA + 3-oxo-fatty acyl-CoA(4-) <=> acetyl-CoA(4-) + a 2,3,4-saturated fatty acyl CoA in the intracellular. MNXR61995_i (EC 2.3.1.16), encoded by MetaCyc_GHGY_140_MONOMER or MetaCyc_GHGY_684_MONOMER or MetaCyc_GHGY_1587_MONOMER or MetaCyc_GHGY_3331_MONOMER or MetaCyc_GHGY_3816_MONOMER.
- a biotinylated [BCCP dimer] + malonyl-CoA <=> a carboxylated-biotinylated [BCCP dimer] + acetyl-CoA(4-) in the intracellular. MNXR63875_i (EC 6.4.1.2), encoded by MetaCyc_GHGY_2152_MONOMER or MetaCyc_GHGY_3198_MONOMER.
- H(+) + a carboxylated-biotinylated [BCCP dimer] + ADP + phosphate <=> ATP + bicarbonate + a biotinylated [BCCP dimer] in the intracellular. MNXR20175_i (EC 6.3.4.14), encoded by MetaCyc_GHGY_1017_MONOMER or MetaCyc_GHGY_2324_MONOMER or MetaCyc_GHGY_3721_MONOMER or MetaCyc_GHGY_4376_MONOMER.
- H(+) + NADH(2-) + bicarbonate + propanoyl-CoA <=> CoA + H2O + NAD(+) + (S)-methylmalonate semialdehyde in the intracellular. MNXR62331_i (EC 1.2.1.27), no gene assigned.
- (R)-methylmalonate-semialdehyde <=> (S)-methylmalonate semialdehyde in the intracellular. RXN-14056, no gene assigned.
- H(+) + NADH(2-) + 3-oxohexanoyl-CoA <=> (S)-3-hydroxyhexanoyl-CoA + NAD(+) in the intracellular. MNXR62629_i (EC 1.1.1.35), encoded by MetaCyc_GHGY_566_MONOMER or MetaCyc_GHGY_683_MONOMER or MetaCyc_GHGY_1586_MONOMER or MetaCyc_GHGY_1805_MONOMER or MetaCyc_GHGY_3340_MONOMER or MetaCyc_GHGY_3817_MONOMER.
- H(+) + NADH(2-) + 3-indoleglycolaldehyde <=> NAD(+) + indole-3-glycol in the intracellular. MNXR22689_i (EC 1.1.1.1), encoded by MetaCyc_GHGY_171_MONOMER or MetaCyc_GHGY_1136_MONOMER or MetaCyc_GHGY_1176_MONOMER or MetaCyc_GHGY_1918_MONOMER or MetaCyc_GHGY_2357_MONOMER or MetaCyc_GHGY_2959_MONOMER or MetaCyc_GHGY_4267_MONOMER.
- H(+) + NADH(2-) + 3-oxodecanoyl-CoA <=> (S)-3-hydroxydecanoyl-CoA + NAD(+) in the intracellular. MNXR62610_i (EC 1.1.1.35), encoded by MetaCyc_GHGY_566_MONOMER or MetaCyc_GHGY_683_MONOMER or MetaCyc_GHGY_1586_MONOMER or MetaCyc_GHGY_1805_MONOMER or MetaCyc_GHGY_3340_MONOMER or MetaCyc_GHGY_3817_MONOMER.
- H(+) + NADH(2-) + 3-methoxy-4-hydroxyphenylglycolaldehyde <=> 3-methoxy-4-hydroxyphenylglycol + NAD(+) in the intracellular. MNXR21100_i (EC 1.1.1.1), encoded by MetaCyc_GHGY_171_MONOMER or MetaCyc_GHGY_1136_MONOMER or MetaCyc_GHGY_1176_MONOMER or MetaCyc_GHGY_1918_MONOMER or MetaCyc_GHGY_2357_MONOMER or MetaCyc_GHGY_2959_MONOMER or MetaCyc_GHGY_4267_MONOMER.
- H(+) + NADH(2-) + isobutyryl-CoA <=> CoA + isobutyraldehyde + NAD(+) in the intracellular. MNXR63156_i (EC 1.2.1.10), encoded by MetaCyc_GHGY_338_MONOMER.
- H(+) + 3-methyl-2-oxobutanoate <=> CO(2) + isobutyraldehyde in the intracellular. MNXR22886_i (EC 4.1.1.72), no gene assigned.
- 2 H(+) + 2 ferrocytochrome b-561 + CO(2) <=> 2 ferricytochrome b-561 + H2O + carbon monoxide in the intracellular. MNXR61462_i (EC 1.2.2.4), encoded by MetaCyc_GHGY_2008_MONOMER.
- H(+) + CO(2) + reduced ferredoxin <=> oxidized ferredoxin + H2O + carbon monoxide in the intracellular. MNXR57132_i (EC 1.2.7.4), encoded by MetaCyc_GHGY_2008_MONOMER.
- (S)-3-methyl-2-oxovalerate + an [apo BCAA dehydrogenase E2 protein] N6-lipoyl-L-lysine <=> [lipoamide acyltransferase] N6-S-[2-methylbutanoyl]dihydrolipoyl-L-lysine + CO(2) in the intracellular. MNXR20554_i (EC 1.2.4.4), encoded by MetaCyc_GHGY_634_MONOMER.
- 2-methylbutanoyl-CoA + an [apo BCAA dehydrogenase E2 protein] N6-dihydrolipoyl-L-lysine <=> [lipoamide acyltransferase] N6-S-[2-methylbutanoyl]dihydrolipoyl-L-lysine + CoA in the intracellular. MNXR37192_i (EC 2.3.1.168), no gene assigned.
- H(+) + a 2(R)-hydroperoxy fatty acid <=> CO(2) + H2O + fatty aldehyde in the intracellular. MNXR63219_i, no gene assigned.
- a 3-oxo-pimelyl-[acp] methyl ester + CO(2) + holo-[acyl-carrier protein] <=> a glutaryl-[acp] methyl ester + a malonyl-[acp] in the intracellular. MNXR37413_i (EC 2.3.1.41), encoded by MetaCyc_GHGY_3235_MONOMER.
- a cis-delta13-C32:1-[acp] + a malonyl-[acp] <=> a cis-delta15-3-oxo-C34:1-[acp] + CO(2) + holo-[acyl-carrier protein] in the intracellular. MNXR64047_i (EC 2.3.1.41), encoded by MetaCyc_GHGY_3235_MONOMER.
- H(+) + UDP-2,3-bis(3-hydroxytetradecanoyl)-D-glucosamine(2-) + holo-[acyl-carrier protein] <=> UDP-3-O-[(3R)-3-hydroxytetradecanoyl]-D-glucosamine(1-) + an (3R)-3-hydroxymyristoyl-[acp] in the intracellular. MNXR38093_i (EC 2.3.1.191), encoded by MetaCyc_GHGY_1489_MONOMER.
- a cis-delta15-C34:1-[acp] + a malonyl-[acp] <=> a cis-delta17-3-oxo-C36:1-[acp] + CO(2) + holo-[acyl-carrier protein] in the intracellular. MNXR64084_i (EC 2.3.1.41), encoded by MetaCyc_GHGY_3235_MONOMER.
- a cis-docos-3-enoyl-[acp] + a malonyl-[acp] <=> a cis-delta5-3-oxo-C24:1-[acp] + CO(2) + holo-[acyl-carrier protein] in the intracellular. MNXR64038_i (EC 2.3.1.41), encoded by MetaCyc_GHGY_3235_MONOMER.
- a cis-delta7-C26:1-[acp] + a malonyl-[acp] <=> a cis-delta9-3-oxo-C28:1-[acp] + CO(2) + holo-[acyl-carrier protein] in the intracellular. MNXR64033_i (EC 2.3.1.41), encoded by MetaCyc_GHGY_626_MONOMER.
- 2 H(+) + 2-Methyl-4-amino-5-hydroxymethylpyrimidine diphosphate + 2-(2-carboxy-4-methylthiazol-5-yl)ethyl phosphate <=> diphosphate(3-) + CO(2) + thiamine(1+) monophosphate(2-) in the intracellular. MNXR62640_i (EC 2.5.1.3), encoded by MetaCyc_GHGY_1807_MONOMER.
- CoA + (S)-3-methyl-2-oxovalerate + NAD(+) <=> NADH(2-) + CO(2) + 2-methylbutanoyl-CoA in the intracellular. (S)-3-methyl-2-oxopentanoate:NAD+ 2-oxidoreductase (CoA-methylbutanoylating) (EC 1.2.1.-, 1.2.1.25), encoded by MetaCyc_GHGY_2706_MONOMER.
- H(+) + 4-methyl-2-oxopentanoate + an [apo BCAA dehydrogenase E2 protein] N6-lipoyl-L-lysine <=> a [apo BCAA dehydrogenase E2 protein] N6-S-[3-methylbutanoyl]dihydrolipoyl-L-lysine + CO(2) in the intracellular. MNXR61998_i (EC 1.2.4.4), encoded by MetaCyc_GHGY_634_MONOMER.
- a 3-oxo-glutaryl-[acp] methyl ester + CoA + CO(2) <=> a malonyl-[acp] + malonyl-CoA methyl ester in the intracellular. MNXR62388_i (EC 2.3.1.180), no gene assigned.
- H(+) + oxalyl-CoA(5-) <=> CO(2) + formyl-CoA in the intracellular. MNXR62057_i (EC 4.1.1.8), encoded by MetaCyc_GHGY_1786_MONOMER.
- formate + oxalyl-CoA(5-) <=> oxalate(2-) + formyl-CoA in the intracellular. MNXR63855_i (EC 2.8.3.16), encoded by MetaCyc_GHGY_1314_MONOMER or MetaCyc_GHGY_2823_MONOMER or MetaCyc_GHGY_2828_MONOMER.
- NADH(2-) + H2O <=> (6S)-6beta-hydroxy-1,4,5,6-tetrahydronicotinamide adenine dinucleotide in the intracellular. MNXR22348_i, no gene assigned.
- H(+) + NADH(2-) + propanoyl-CoA <=> CoA + NAD(+) + propanal in the intracellular. MNXR62675_i (EC 1.2.1.-), encoded by MetaCyc_GHGY_338_MONOMER.
- H(+) + NADH(2-) + 3-[(3aS,4S,5R,7aS)-5-hydroxy-7a-methyl-1-oxo-octahydro-1H-inden-4-yl]-3-oxopropanoyl-CoA <=> NAD(+) + 3-[(3aS,4S,5R,7aS)-5-hydroxy-7a-methyl-1-oxo-octahydro-1H-inden-4-yl]-3-hydroxypropanoyl-CoA in the intracellular. MNXR22345_i (EC 1.1.1.35), encoded by MetaCyc_GHGY_566_MONOMER or MetaCyc_GHGY_683_MONOMER or MetaCyc_GHGY_1586_MONOMER or MetaCyc_GHGY_1805_MONOMER or MetaCyc_GHGY_3340_MONOMER or MetaCyc_GHGY_3817_MONOMER.
- H2O + (2E)-3-[(3aS,4S,5R,7aS)-5-hydroxy-7a-methyl-1-oxo-octahydro-1H-inden-4-yl]prop-2-enoyl-CoA <=> 3-[(3aS,4S,5R,7aS)-5-hydroxy-7a-methyl-1-oxo-octahydro-1H-inden-4-yl]-3-hydroxypropanoyl-CoA in the intracellular. MNXR22344_i (EC 4.2.1.-), no gene assigned.
- 3 H(+) + 2 NADH(2-) + L-histidine zwitterion <=> L-histidinol(1+) + H2O + 2 NAD(+) in the intracellular. L-Histidinol:NAD+ oxidoreductase (EC 1.1.1.23), encoded by MetaCyc_GHGY_880_MONOMER or MetaCyc_GHGY_2347_MONOMER.
- H(+) + NADH(2-) + 3-methylthiopropanal <=> 3-methylthiopropanol + NAD(+) in the intracellular. MNXR22914_i (EC 1.1.1.1), encoded by MetaCyc_GHGY_171_MONOMER or MetaCyc_GHGY_1136_MONOMER or MetaCyc_GHGY_1176_MONOMER or MetaCyc_GHGY_1918_MONOMER or MetaCyc_GHGY_2357_MONOMER or MetaCyc_GHGY_2959_MONOMER or MetaCyc_GHGY_4267_MONOMER.
- diphosphate(3-) + AMP + octanoyl-CoA(4-) <=> CoA + ATP + octanoate in the intracellular. MNXR2041_i (EC 6.2.1.2, 6.2.1.3), encoded by MetaCyc_GHGY_773_MONOMER.
- 2 H(+) + diphosphate(3-) + AMP + a [tRNAIle2]-2-lysidine34 <=> a [tRNAIle2]-cytidine34 + ATP + L-lysinium(1+) in the intracellular. MNXR63196_i (EC 6.3.4.19), encoded by MetaCyc_GHGY_2153_MONOMER.
- H(+) + ATP + molybdopterin(3-) <=> diphosphate(3-) + adenylyl-molybdopterin in the intracellular. MNXR63502_i (EC 2.7.7.75), encoded by MetaCyc_GHGY_1765_MONOMER.
- H(+) + molybdic acid + adenylyl-molybdopterin <=> 3 H(+) + AMP + H2O + MoO2-molybdopterin cofactor in the intracellular. adenylyl-molybdopterin:molybdate molybdate transferase (AMP-forming) (EC 2.10.1.1), encoded by MetaCyc_GHGY_1765_MONOMER.
- 4-hydroxybenzoate + all-trans-Heptaprenyl diphosphate <=> diphosphate(3-) + 3-heptaprenyl-4-hydroxybenzoate in the intracellular. MNXR63715_i (EC 2.5.1.39), encoded by MetaCyc_GHGY_4039_MONOMER.
- diphosphate(3-) + AMP + a (R)-2-hydroxy straight chain 2,3,4-saturated fatty acyl CoA <=> CoA + ATP + a (R)-2-hydroxy straight chain 2,3,4-saturated fatty acid in the intracellular. MNXR64146_i (EC 6.2.1.-), no gene assigned.
- a biotinylated [BCCP monomer] + diphosphate(3-) + AMP <=> a [biotin-carboxyl-carrier protein monomer] + ATP + biotin in the intracellular. MNXR20176_i (EC 6.3.4.15), encoded by MetaCyc_GHGY_400_MONOMER or MetaCyc_GHGY_2371_MONOMER or MetaCyc_GHGY_4265_MONOMER.
- ATP + a glutamine synthase <=> diphosphate(3-) + adenylyl-glutamine synthase in the intracellular. MNXR20434_i (EC 2.7.7.42), encoded by MetaCyc_GHGY_4308_MONOMER.
- diphosphate(3-) + (Z)-15-tetracosenoyl-CoA + AMP <=> CoA + ATP + nervonate in the intracellular. MNXR55353_i (EC 6.2.1.3), encoded by MetaCyc_GHGY_773_MONOMER.
- 2'-deoxyribonucleoside triphosphate + DNA <=> diphosphate(3-) + DNA in the intracellular. Deoxynucleoside triphosphate:DNA deoxynucleotidyltransferase (EC 2.7.7.31, 2.7.7.49, 2.7.7.7), encoded by MetaCyc_GHGY_4703_MONOMER or MetaCyc_GHGY_1647_MONOMER or MetaCyc_GHGY_4174_MONOMER or MetaCyc_GHGY_2_MONOMER or MetaCyc_GHGY_17_MONOMER or MetaCyc_GHGY_1307_MONOMER or MetaCyc_GHGY_1889_MONOMER or MetaCyc_GHGY_2246_MONOMER or MetaCyc_GHGY_2494_MONOMER or MetaCyc_GHGY_2700_MONOMER or MetaCyc_GHGY_3250_MONOMER.
- DNA <=> DNA + a nucleoside monophosphate in the intracellular. MNXR36846_i (EC 3.1.11.2), encoded by MetaCyc_GHGY_3058_MONOMER.
- a nucleoside monophosphate <=> mutated tRNA in the intracellular. MNXR38004_i (EC 3.1.13.1), encoded by MetaCyc_GHGY_3735_MONOMER.
- a tRNA precursor with a 5' extension and a long 3' trailer <=> a tRNA precursor with a 5' extension and a short 3' extension + a nucleoside monophosphate in the intracellular. MNXR37998_i (EC 3.1.13.1), encoded by MetaCyc_GHGY_3735_MONOMER.
- a polycistronic tRNA precursor <=> a tRNA precursor with a 5' extension and a short 3' extension + a polycistronic tRNA precursor in the intracellular. MNXR24313_i (EC 3.1.26.12), encoded by MetaCyc_GHGY_3245_MONOMER.
- a tRNA precursor with a 5' extension and a short 3' extension <=> a tRNA precursor with a 5' extension + a nucleoside monophosphate in the intracellular. MNXR38001_i (EC 3.1.13.5), no gene assigned.
- a tRNA precursor with a 5' extension <=> a single-stranded RNA + an uncharged tRNA in the intracellular. MNXR24308_i (EC 3.1.26.5), no gene assigned.
- RNase III mRNA processing substrate <=> RNase III processing product mRNA + 2 a single-stranded RNA in the intracellular. MNXR19663_i (EC 3.1.26.3), encoded by MetaCyc_GHGY_3222_MONOMER.
- a tRNA precursor with a 5' extension and a short 3' extension <=> a single-stranded RNA + a tRNA precursor with a short 3' extension in the intracellular. MNXR19665_i (EC 3.1.26.5), no gene assigned.
- a tRNA precursor with a short 3' extension <=> an uncharged tRNA + a nucleoside monophosphate in the intracellular. MNXR38002_i (EC 3.1.13.5), no gene assigned.
- ribonucleoside diphosphate + an uncharged tRNA <=> a tRNA precursor with a short 3' extension + phosphate in the intracellular. MNXR38000_i (EC 2.7.7.56), encoded by MetaCyc_GHGY_1022_MONOMER.
- a nucleoside monophosphate <=> RNase II degradation substrate mRNA in the intracellular. MNXR36848_i (EC 3.1.13.1), encoded by MetaCyc_GHGY_3735_MONOMER.
- H2O + ribonucleoside triphosphate <=> H(+) + diphosphate(3-) + a nucleoside monophosphate in the intracellular. MNXR36946_i (EC 3.6.1.19), encoded by MetaCyc_GHGY_695_MONOMER.
- H2O + a RNA-DNA hybrid <=> DNA + a nucleoside monophosphate in the intracellular. MNXR61655_i (EC 3.1.26.4), encoded by MetaCyc_GHGY_1755_MONOMER or MetaCyc_GHGY_1493_MONOMER.
- H2O + DNA <=> DNA + a nucleoside monophosphate in the intracellular. MNXR61634_i (EC 3.1.11.1), encoded by MetaCyc_GHGY_2164_MONOMER.
- H2O + a nucleoside monophosphate <=> ribonucleoside + phosphate in the intracellular. 5'-ribonucleotide phosphohydrolase (EC 3.1.3.31, 3.1.3.5), encoded by MetaCyc_GHGY_793_MONOMER.
- RNase R degradation substrate RNA: + H2O <=> a nucleoside monophosphate + a diribonucleotide: in the intracellular. RXN0-7023, encoded by MetaCyc_GHGY_1963_MONOMER.
- a tRNA precursor with a 5' extension and a long 3' trailer <=> a tRNA precursor with a 5' extension + a nucleoside monophosphate in the intracellular. MNXR37944_i (EC 3.1.13.1), encoded by MetaCyc_GHGY_3735_MONOMER.
- ribonucleoside diphosphate + a tRNA precursor with a 5' extension <=> a tRNA precursor with a 5' extension and a short 3' extension + phosphate in the intracellular. MNXR37999_i (EC 2.7.7.56), encoded by MetaCyc_GHGY_1022_MONOMER.
- H2O + single-stranded DNA <=> a single-stranded oligodeoxyribonucleotide + a nucleoside monophosphate in the intracellular. MNXR61637_i (EC 3.1.11.6), encoded by MetaCyc_GHGY_1125_MONOMER or MetaCyc_GHGY_2662_MONOMER.
- DNA <=> a nucleoside monophosphate in the intracellular. MNXR37948_i (EC 3.1.11.-), encoded by MetaCyc_GHGY_4703_MONOMER.
- DNA + an alkylated nucleobase <=> an alkylated DNA + H2O in the intracellular. MNXR61738_i (EC 3.2.2.21), encoded by MetaCyc_GHGY_2151_MONOMER.
- DNA + 2,6-diamino-5-formamido-4-hydroxypyrimidine <=> a DNA containing ring-opened 7-methylguanine + H2O in the intracellular. MNXR36914_i (EC 3.2.2.23), encoded by MetaCyc_GHGY_995_MONOMER.
- 2 H(+) + 3-oxocholest-4-en-26-oate + CoA + ATP <=> diphosphate(3-) + AMP + 3-oxocholest-4-en-26-oyl-CoA in the intracellular. MNXR62670_i (EC 6.2.1.3), encoded by MetaCyc_GHGY_773_MONOMER.
- 2 trans,trans,cis-Geranylgeranyl diphosphate <=> 2 diphosphate(3-) + 15-cis-phytoene in the intracellular. MNXR62927_i (EC 2.5.1.32), encoded by MetaCyc_GHGY_3037_MONOMER.
- H(+) + diphosphate(3-) + 3-decaprenyl-4-hydroxybenzoate <=> 4-hydroxybenzoate + all-trans-decaprenyl diphosphate in the intracellular. MNXR56197_i (EC 2.5.1.39), encoded by MetaCyc_GHGY_4039_MONOMER.
- 4-hydroxybenzoate + a polyisoprenyl diphosphate <=> diphosphate(3-) + a 4-hydroxy-3-polyprenylbenzoate in the intracellular. MNXR21421_i (EC 2.5.1.39), encoded by MetaCyc_GHGY_4039_MONOMER.
- H(+) + 2 phosphate <=> diphosphate(3-) + H2O in the intracellular. diphosphate phosphohydrolase (EC 3.6.1.1), encoded by MetaCyc_GHGY_1772_MONOMER or MetaCyc_GHGY_1773_MONOMER.
- diphosphate(3-) + AMP + a 3-methyl-branched 2,3,4-saturated fatty acyl-CoA <=> CoA + ATP + a 3-methyl-branched 2,3,4-saturated fatty acid in the intracellular. MNXR64141_i (EC 6.2.1.-), encoded by MetaCyc_GHGY_773_MONOMER.
- diphosphate(3-) + AMP + 3-[(3aS,4S,7aS)-7a-methyl-1,5-dioxo-octahydro-1H-inden-4-yl]propanoyl-CoA <=> CoA + ATP + 9,17-dioxo-1,2,3,4,10,19-hexanorandrostan-5-oate in the intracellular. MNXR22341_i (EC 6.2.1.3), encoded by MetaCyc_GHGY_773_MONOMER.
- ATP + messenger RNA <=> diphosphate(3-) + messenger RNA in the intracellular. MNXR62071_i (EC 2.7.7.19), encoded by MetaCyc_GHGY_609_MONOMER or MetaCyc_GHGY_1417_MONOMER.
- diphosphate(3-) + AMP + linoleoyl-CoA(4-) <=> CoA + linoleate + ATP in the intracellular. MNXR2015_i (EC 6.2.1.3), encoded by MetaCyc_GHGY_773_MONOMER.
- pristanate + CoA + ATP <=> pristanoyl-CoA + diphosphate(3-) + AMP in the intracellular. RXN66-484, encoded by MetaCyc_GHGY_773_MONOMER.
- 2 diphosphate(3-) + c-di-GMP(2-) <=> 2 GTP in the intracellular. GTP:GTP guanylyltransferase (EC 2.7.7.65), encoded by MetaCyc_GHGY_20_MONOMER or MetaCyc_GHGY_126_MONOMER or MetaCyc_GHGY_507_MONOMER or MetaCyc_GHGY_574_MONOMER or MetaCyc_GHGY_874_MONOMER or MetaCyc_GHGY_1174_MONOMER or MetaCyc_GHGY_1228_MONOMER or MetaCyc_GHGY_1302_MONOMER or MetaCyc_GHGY_1375_MONOMER or MetaCyc_GHGY_1874_MONOMER or MetaCyc_GHGY_2197_MONOMER or MetaCyc_GHGY_2281_MONOMER or MetaCyc_GHGY_2530_MONOMER or MetaCyc_GHGY_2585_MONOMER or MetaCyc_GHGY_2617_MONOMER or MetaCyc_GHGY_3097_MONOMER or MetaCyc_GHGY_3258_MONOMER or MetaCyc_GHGY_3368_MONOMER or MetaCyc_GHGY_3868_MONOMER or MetaCyc_GHGY_3871_MONOMER or MetaCyc_GHGY_3960_MONOMER or MetaCyc_GHGY_4113_MONOMER or MetaCyc_GHGY_4133_MONOMER or MetaCyc_GHGY_4182_MONOMER or MetaCyc_GHGY_4430_MONOMER or MetaCyc_GHGY_4451_MONOMER.
- a 2-methyl branched 2,3,4-saturated fatty acid: + CoA + ATP <=> a 2-methyl branched 2,3,4-saturated fatty acyl-CoA: + diphosphate(3-) + AMP in the intracellular. RXN66-483, encoded by MetaCyc_GHGY_773_MONOMER.
- H(+) + diphosphate(3-) + GTP <=> H(+) + guanosine 3'-diphosphate 5'-triphosphate + H2O in the intracellular. MNXR63945_i (EC 3.1.7.2), encoded by MetaCyc_GHGY_1047_MONOMER.
- phytenate: C20H37O2 + ATP + CoA <=> phytenoyl-CoA: C41H68N7O17P3S + AMP + diphosphate(3-) in the intracellular. RXN66-480, encoded by MetaCyc_GHGY_773_MONOMER.
- caprate + CoA + ATP <=> diphosphate(3-) + AMP + decanoyl-CoA in the intracellular. MNXR1994_i (EC 6.2.1.3), encoded by MetaCyc_GHGY_773_MONOMER.
- H2O + decanoyl-CoA <=> H(+) + caprate + CoA in the intracellular. MNXR1984_i (EC 3.1.2.2, 3.1.2.20), no gene assigned.
- Dimethylallyl diphosphate + polynucleotide <=> diphosphate(3-) + a tRNA containing N6-dimethylallyladenosine in the intracellular. MNXR63935_i (EC 2.5.1.75), encoded by MetaCyc_GHGY_1369_MONOMER.
- diphosphate(3-) + AMP + eicosapentaenoyl-CoA <=> CoA + all-cis-5,8,11,14,17-icosapentaenoate + ATP in the intracellular. MNXR62726_i (EC 6.2.1.3), encoded by MetaCyc_GHGY_773_MONOMER.
- H(+) + a 1,2-diacylglycerol-3-phosphate + CTP(3-) <=> diphosphate(3-) + a CDP-2,3,4-saturated-diacylglycerol in the intracellular. MNXR63932_i (EC 2.7.7.41), encoded by MetaCyc_GHGY_1484_MONOMER.
- diphosphate(3-) + AMP + propanoyl-CoA <=> CoA + ATP + propionate in the intracellular. MNXR62077_i (EC 6.2.1.17), encoded by MetaCyc_GHGY_2587_MONOMER.
- diphosphate(3-) + RNA <=> RNA + ribonucleoside triphosphate in the intracellular. MNXR14612_i (EC 2.7.7.48, 2.7.7.6), encoded by MetaCyc_GHGY_467_MONOMER or MetaCyc_GHGY_4018_MONOMER.
- RNA + ribonucleoside diphosphate <=> RNA + phosphate in the intracellular. MNXR17217_i (EC 2.7.7.56, 2.7.7.8), encoded by MetaCyc_GHGY_1052_MONOMER or MetaCyc_GHGY_1022_MONOMER.
- RNA + H2O <=> a 3' phosphooligonucleotide + nucleoside 3'-phosphate in the intracellular. MNXR61660_i (EC 3.1.27.1, 3.1.27.5), encoded by MetaCyc_GHGY_3735_MONOMER.
- H(+) + ATP + ribonucleoside diphosphate <=> ribonucleoside triphosphate + ADP in the intracellular. ATP:nucleoside-diphosphate phosphotransferase (EC 2.7.4.6), encoded by MetaCyc_GHGY_3090_MONOMER.
- a polycistronic tRNA precursor <=> a polycistronic tRNA precursor + a tRNA precursor with a 5' extension and a long 3' trailer in the intracellular. MNXR24306_i (EC 3.1.26.12), encoded by MetaCyc_GHGY_3245_MONOMER.
- 2 H(+) + carbamoyl phosphate(2-) + 2 ADP + phosphate <=> NH4(+) + 2 ATP + bicarbonate in the intracellular. R07641 (EC 6.3.4.16, 6.3.5.5), encoded by MetaCyc_GHGY_10_MONOMER or MetaCyc_GHGY_192_MONOMER or MetaCyc_GHGY_1658_MONOMER or MetaCyc_GHGY_2539_MONOMER or MetaCyc_GHGY_2540_MONOMER or MetaCyc_GHGY_2925_MONOMER or MetaCyc_GHGY_3851_MONOMER.
- 2 H(+) + H2O + dioxygen + 4-Imidazolone-5-propanoate <=> NH4(+) + formate + 4-oxoglutaramate in the intracellular. MNXR63351_i, no gene assigned.
- H2O + formyl-isoglutamine <=> formate + L-isoglutamine in the intracellular. MNXR22864_i, no gene assigned.
- H2O + formyl-L-methionyl peptide <=> H(+) + formate + methionyl peptide in the intracellular. Formyl-L-methionyl peptide amidohydrolase (EC 3.5.1.88), encoded by MetaCyc_GHGY_4335_MONOMER or MetaCyc_GHGY_2651_MONOMER.
- H2O + GTP <=> H(+) + formate + 7,8-dihydroneopterin 3'-triphosphate(4-) in the intracellular. GTP 7,8-8,9-dihydrolase (EC 3.5.4.16), encoded by MetaCyc_GHGY_972_MONOMER.
- H(+) + N(2)-formyl-N(1)-(5-phospho-D-ribosyl)glycinamide(2-) + ADP + phosphate <=> ATP + formate + N(1)-(5-phospho-D-ribosyl)glycinamide(1-) in the intracellular. glycinamide ribonucleotide transformylase (EC 2.1.2.-), encoded by MetaCyc_GHGY_1194_MONOMER.
- H2O + N-formylkynurenine <=> 3 H(+) + L-kynurenine zwitterion + formate in the intracellular. MNXR37029_i (EC 3.5.1.9), encoded by MetaCyc_GHGY_1395_MONOMER.
- 2 a biotinylated [BCCP monomer] <=> a biotinylated [BCCP dimer] in the intracellular. MNXR22800_i, no gene assigned.
- 3-oxoadipate + succinyl-CoA <=> 3-oxoadipyl-CoA(5-) + succinate(2-) in the intracellular. MNXR61631_i (EC 2.8.3.6), encoded by MetaCyc_GHGY_3565_MONOMER or MetaCyc_GHGY_3566_MONOMER.
- H(+) + CoA + succinate(2-) + GTP <=> GDP(2-) + phosphate + succinyl-CoA in the intracellular. MNXR64188_i (EC 6.2.1.4), encoded by MetaCyc_GHGY_4330_MONOMER.
- CoA + O-succinyl-L-homoserinate(1-) <=> L-homoserine zwitterion + succinyl-CoA in the intracellular. MNXR61980_i (EC 2.3.1.46), no gene assigned.
- H2O + (S)-2,3,4,5-tetrahydrodipicolinate(2-) + succinyl-CoA <=> CoA + L-2-succinylamino-6-oxoheptanedioate(3-) in the intracellular. MNXR64196_i (EC 2.3.1.117), encoded by MetaCyc_GHGY_2306_MONOMER.
- H(+) + CoA + N(2)-(3-carboxylatopropionyl)-L-arginine(1-) <=> L-argininium(1+) + succinyl-CoA in the intracellular. MNXR61879_i (EC 2.3.1.109), no gene assigned.
- (R)-methylmalonyl-CoA <=> succinyl-CoA in the intracellular. MNXR62033_i (EC 5.4.99.2), encoded by MetaCyc_GHGY_2321_MONOMER.
- H(+) + CoA + itaconate(2-) + GTP <=> itaconyl-CoA(5-) + GDP(2-) + phosphate in the intracellular. Itaconate:CoA ligase (GDP-forming) (EC 6.2.1.4), encoded by MetaCyc_GHGY_4330_MONOMER.
- H2O + dGDP + an oxidized NrdH glutaredoxin-like protein <=> GDP(2-) + a reduced NrdH glutaredoxin-like protein in the intracellular. MNXR63988_i (EC 1.17.4.-), no gene assigned.
- CDP + an oxidized NrdH glutaredoxin-like protein <=> H2O + dCDP + a reduced NrdH glutaredoxin-like protein in the intracellular. MNXR62119_i (EC 1.17.4.-), no gene assigned.
- UDP + a reduced NrdH glutaredoxin-like protein <=> H2O + dUDP + an oxidized NrdH glutaredoxin-like protein in the intracellular. MNXR63986_i (EC 1.17.4.-), no gene assigned.
- H2O + dADP + an oxidized NrdH glutaredoxin-like protein <=> ADP + a reduced NrdH glutaredoxin-like protein in the intracellular. MNXR63987_i (EC 1.17.4.-), no gene assigned.
- H(+) + guanosine 3',5'-bis(diphosphate) + AMP <=> ATP + GDP(2-) in the intracellular. MNXR55552_i (EC 2.7.6.5), encoded by MetaCyc_GHGY_1047_MONOMER or MetaCyc_GHGY_1330_MONOMER.
- H(+) + succinate(2-) + Iminoaspartate <=> L-aspartate(1-) + fumarate(2-) in the intracellular. MNXR55084_i (EC 1.4.3.-, 1.4.3.16), encoded by MetaCyc_GHGY_3472_MONOMER.
- an L-amino acid + L-aspartate(1-) <=> a dipetide with aspartate at N-terminal + H2O in the intracellular. MNXR36924_i (EC 3.4.13.21), encoded by MetaCyc_GHGY_3876_MONOMER.
- H(+) + isobutyryl-CoA + FAD <=> H(+) + FADH2 + methylacrylyl-CoA in the intracellular. MNXR62024_i (EC 1.3.8.-), encoded by MetaCyc_GHGY_190_MONOMER.
- H2O + methylacrylyl-CoA <=> 3-hydroxy-2-methylpropanoyl-CoA(4-) in the intracellular. MNXR62029_i (EC 4.2.1.17), encoded by MetaCyc_GHGY_6_MONOMER or MetaCyc_GHGY_27_MONOMER or MetaCyc_GHGY_94_MONOMER or MetaCyc_GHGY_166_MONOMER or MetaCyc_GHGY_191_MONOMER or MetaCyc_GHGY_686_MONOMER or MetaCyc_GHGY_1315_MONOMER or MetaCyc_GHGY_1804_MONOMER or MetaCyc_GHGY_1975_MONOMER or MetaCyc_GHGY_2355_MONOMER or MetaCyc_GHGY_2396_MONOMER or MetaCyc_GHGY_2442_MONOMER or MetaCyc_GHGY_2921_MONOMER or MetaCyc_GHGY_2928_MONOMER or MetaCyc_GHGY_2952_MONOMER or MetaCyc_GHGY_2992_MONOMER or MetaCyc_GHGY_3017_MONOMER or MetaCyc_GHGY_3334_MONOMER or MetaCyc_GHGY_3339_MONOMER or MetaCyc_GHGY_3346_MONOMER or MetaCyc_GHGY_3384_MONOMER or MetaCyc_GHGY_3577_MONOMER or MetaCyc_GHGY_3705_MONOMER or MetaCyc_GHGY_3813_MONOMER or MetaCyc_GHGY_3853_MONOMER or MetaCyc_GHGY_3973_MONOMER or MetaCyc_GHGY_4226_MONOMER.